One subsystem of reduced_model_S1 (LewisLabUCSD/iCHO3K), a genome-scale metabolic model of an organism or community that the file does not name: 14 reactions and 6 genes.

reaction | equation | compartment | EC | gene rule | PMID
6,7-dihydropteridine reductase | proton + nicotinamide adenine dinucleotide - reduced + 6,7-dihydrobiopterin => nicotinamide adenine dinucleotide + tetrahydrobiopterin | cytosol | 1.5.1.34 | Qdpr | -
NADPH:6,7-dihydropteridine oxidoreductase Folate biosynthesis EC:1.5.1.34 | proton + nicotinamide adenine dinucleotide phosphate - reduced + 6,7-dihydrobiopterin <=> nicotinamide adenine dinucleotide phosphate + tetrahydrobiopterin | cytosol | - | Qdpr | -
GTP cyclohydrolase I | h2o + gtp c10h12n5o14p3 => proton + formate + 2-amino-4-hydroxy-6-(erythro-1,2,3-trihydroxypropyl)dihydropteridine triphosphate | cytosol | 3.5.4.16 | Gch1 | -
6-pyruvoyltetrahydropterin synthase | 2-amino-4-hydroxy-6-(erythro-1,2,3-trihydroxypropyl)dihydropteridine triphosphate => inorganic triphosphate + 6-pyruvoyl-5,6,7,8-tetrahydropterin | cytosol | 4.2.3.12 | Pts | -
sepiapterin reductase | 2 proton + 2 nicotinamide adenine dinucleotide phosphate - reduced + 6-pyruvoyl-5,6,7,8-tetrahydropterin => 2 nicotinamide adenine dinucleotide phosphate + tetrahydrobiopterin | cytosol | 1.1.1.153 | Spr | -
6-Lactoyl-5,6,7,8-tetrahydropterin:NADP+ 2-oxidoreductase | proton + nicotinamide adenine dinucleotide phosphate - reduced + 6-pyruvoyl-5,6,7,8-tetrahydropterin => nicotinamide adenine dinucleotide phosphate + 6-lactoyl-5,6,7,8-tetrahydropterin | cytosol | 1.1.1.153, 1.1.1.220 | Spr | -
L-Tryptophan,tetrahydrobiopterin:oxygen oxidoreductase (5-hydroxylating) Tryptophan metabolism EC:1.14.16.4 | proton + nicotinamide adenine dinucleotide phosphate - reduced + 6-lactoyl-5,6,7,8-tetrahydropterin => nicotinamide adenine dinucleotide phosphate + tetrahydrobiopterin | cytosol | 1.1.1.153 | Spr | -
2-Amino-4-hydroxy-6-(erythro-1,2,3-trihydroxypropyl) dihydropteridine triphosphate 7,8-8,9-dihydrolase Folate biosynthesis EC:3.5.4.16 | 4 proton + h2o + 2-amino-4-hydroxy-6-(erythro-1,2,3-trihydroxypropyl)dihydropteridine triphosphate <=> 2,5-diamino-6-(5-triphosphoryl-3,4-trihydroxy-2-oxopentyl)- amino-4-oxopyrimidine | cytosol | 3.5.4.16 | Gch1 | -
2,5-diaminopyrimidine nucleoside triphosphate mutase EC:3.5.4.16 | 2,5-diaminopyrimidine nucleoside triphosphate <=> 2,5-diamino-6-(5-triphosphoryl-3,4-trihydroxy-2-oxopentyl)- amino-4-oxopyrimidine | cytosol | 3.5.4.16 | Gch1 | -
GTP cyclohydrolase I, nuclear | h2o + gtp c10h12n5o14p3 => proton + formate + 7,8-dihydroneopterin 3'-triphosphate(4-) | nucleus | 3.5.4.16 | Gch1 | -
6-pyruvoyltetrahydropterin synthase, nuclear | 7,8-dihydroneopterin 3'-triphosphate(4-) => triphosphate(4-) + 6-pyruvoyl-5,6,7,8-tetrahydropterin | nucleus | 4.2.3.12 | Pts | -
sepiapterin reductase, nuclear | 2 proton + 2 nadph(-4) + 6-pyruvoyl-5,6,7,8-tetrahydropterin => 2 nadp(-3) + tetrahydrobiopterin | nucleus | 1.1.1.153 | Spr | -
RE0830 | tetrahydrobiopterin-4a-carbinolamine <=> h2o + 7,8-dihydrobiopterin | cytosol | - | Pcbd1 or Pcbd2 | -
GTP 7,8-8,9-dihydrolase | 4 proton + h2o + gtp c10h12n5o14p3 => formamidopyrimidine nucleoside triphosphate | cytosol | 3.5.4.16 | Gch1 | -

Subsystem: TETRAHYDROBIOPTERIN METABOLISM